One subsystem of Shigella flexneri 2a str. 2457T (cnapy-org/metabolic-pathway-maps), a genome-scale metabolic model of Shigella flexneri 2a str. 2457T: 9 reactions and 8 genes.

- FAD + H+ + NADH → FADH2 + NAD+ in the cytosol. FAD reductase (EC 1.5.1.36, 1.5.1.37, 1.5.1.45), encoded by ubiB.
- 4-Hydroxyphenylacetate + H+ + NADH + O2 → 3-4-Dihydroxyphenylacetate + H2O + NAD+ in the cytosol. 4 hydroxyphenylacetate 3 monooxygenase nadh (EC 1.14.14.9), encoded by hpaC.
- 3-4-Dihydroxyphenylacetate + O2 → 2-Hydroxy-5-carboxymethylmuconate-Semialdehyde + H+ in the cytosol. 3 4 dihydroxyphenylacetate 2 3 dioxygenase (EC 1.13.11.15), encoded by hpaD.
- 2-Hydroxy-5-carboxymethylmuconate-Semialdehyde + H2O + NAD+ → 5-Carboxymethyl-2-hydroxymuconate + 2 H+ + NADH in the cytosol. 4 carboxy 2 hydroxymuconate 6 semialdehyde dehydrogenase (EC 1.1.1.312, 1.2.1.60), encoded by hpaE.
- 5-Carboxymethyl-2-hydroxymuconate → 5-Carboxy-2-oxohept-3-enedioate in the cytosol. 5 carboxymethyl 2 hydroxymuconate delta isomerase (EC 5.3.3.10), encoded by hpaF.
- 5-Carboxy-2-oxohept-3-enedioate + H+ → 2-Hydroxyhepta-2-4-dienedioate + CO2 in the cytosol. 5 carboxy 2 oxohept 3 enedioate decarboxylation, encoded by hpaG.
- 2-Hydroxyhepta-2-4-dienedioate + H2O → 4-Hydroxy-2-ketopimelate in the cytosol. 2hh24dd hydratase, encoded by hpaH.
- 4-Hydroxy-2-ketopimelate → Pyruvate + Succinic semialdehyde in the cytosol. 4h2kpi Lyase (EC 4.1.2.52), encoded by hpaI.
- FAD + H+ + NADH → FADH2 + NAD+ in the cytosol. FAD reductase (EC 1.5.1.36, 1.5.1.37, 1.5.1.45), encoded by hpaC.

Genes: ubiB, hpaE, hpaD, hpaG, hpaC, hpaF, hpaI, hpaH

Subsystem: 4 hydroxyphenylacetate catabolism